Lactobacillus johnsonii strain UBA1154 (Tjmoutinho/Lactobacillus): Alanine, aspartate and glutamate metabolism
Organism: Lactobacillus johnsonii
9 reactions and 6 genes.
The model file names no subsystems; reactions are grouped by the subsystem or pathway that their identifiers have in BiGG, VMH, KEGG or MetaCyc, so a group may be only a fragment of its pathway.

reaction | equation | compartment | EC | gene rule | PMID
rxn00509_c: Succinate-semialdehyde:NADP+ oxidoreductase | H2O + NADP + 4-Oxobutanoate => NADPH + Succinate + 2 H+ | cytosol | 1.2.1.16, 1.2.1.79 | 33959_._343_._peg_._976 | -
rxn00508_c: Succinate-semialdehyde:NAD+ oxidoreductase | H2O + NAD + 4-Oxobutanoate => NADH + Succinate + 2 H+ | cytosol | 1.2.1.16, 1.2.1.24 | 33959_._343_._peg_._976 | -
rxn00113_c: Carbon-dioxide:ammonia ligase (ADP-forming,carbamate-phosphorylating) | H2O + 2 ATP + CO2 + NH3 <=> 2 ADP + Phosphate + 3 H+ + Carbamoylphosphate | cytosol | 6.3.4.16, 6.3.4.16- | 33959_._343_._peg_._205 | -
rxn00347_c: L-Aspartate ammonia-lyase | NH3 + Fumarate => L-Aspartate | cytosol | 3.5.1.38, 4.3.1.1 | - | -
rxn00416_c: L-aspartate:L-glutamine amido-ligase (AMP-forming) | H2O + ATP + L-Aspartate + L-Glutamine => PPi + AMP + L-Glutamate + 2 H+ + L-Asparagine | cytosol | 6.3.5.4 | 33959_._343_._peg_._1216 | -
rxn00187_c: L-Glutamate:ammonia ligase (ADP-forming) | ATP + NH3 + L-Glutamate => ADP + Phosphate + L-Glutamine + H+ | cytosol | 6.3.1.2 | 33959_._343_._peg_._392 | -
rxn00189_c: L-Glutamine amidohydrolase | H2O + L-Glutamine => NH3 + L-Glutamate | cytosol | 3.5.1.2, 3.5.1.38, 6.3.5.4 | 33959_._343_._peg_._495 | -
rxn00260_c: L-Aspartate:2-oxoglutarate aminotransferase | L-Glutamate + Oxaloacetate => 2-Oxoglutarate + L-Aspartate | cytosol | 2.6.1.1 | - | -
rxn00340_c: L-Aspartate:ammonia ligase (AMP-forming) | ATP + NH3 + L-Aspartate => PPi + AMP + 2 H+ + L-Asparagine | cytosol | 6.3.1.1, 6.3.5.4 | 33959_._343_._peg_._724 | -

Genes: 33959_._343_._peg_._976, 33959_._343_._peg_._1216, 33959_._343_._peg_._724, 33959_._343_._peg_._392, 33959_._343_._peg_._205, 33959_._343_._peg_._495